Pentose phosphate pathway in Neisseria meningitidis serogroup B / serotype 15 (strain H44/76)
Subsystem of Path2Models BMID000000142362, a genome-scale metabolic model of Neisseria meningitidis serogroup B / serotype 15 (strain H44/76). It holds 19 reactions and 16 genes.
The model assigns no subsystems; reactions are grouped by the KEGG pathway of their KEGG reaction, so a group may be only a fragment of its pathway. Arrows are two-way because the pipeline did not curate directions.

reaction | equation | compartment | EC | gene rule | PMID
D-fructose-1,6-bisphosphate D-glyceraldehyde-3-phosphate-lyase (glycerone-phosphate-forming) | D-fructofuranose 1,6-bisphosphate(4-) <=> D-glyceraldehyde 3-phosphate + glycerone phosphate | intracellular | 4.1.2.13 | NMBH4476_1811 | -
2-dehydro-3-deoxy-D-gluconate-6-phosphate D-glyceraldehyde-3-phosphate-lyase | pyruvate + D-glyceraldehyde 3-phosphate <=> 2-dehydro-3-deoxy-6-phosphonato-D-gluconate(3-) | intracellular | 4.1.2.-, 4.1.2.14 | NMBH4476_0823 | -
6-Phospho-D-gluconate hydro-lyase(2-dehydro-3-deoxy-6-phospho-D-gluconate-forming) | H2O + 2-dehydro-3-deoxy-6-phosphonato-D-gluconate(3-) <=> 6-phosphonatooxy-D-gluconate | intracellular | 4.2.1.12 | NMBH4476_0824 | -
6-phospho-D-gluconate:NADP+ 2-oxidoreductase (decarboxylating) | CO(2) + D-ribulose 5-phosphate(2-) + NADPH <=> 6-phosphonatooxy-D-gluconate + NADP(+) | intracellular | 1.1.1.-, 1.1.1.44 | NMBH4476_0016 | -
6-Phospho-D-glucono-1,5-lactone lactonohydrolase | H2O + 6-O-phosphono-D-glucono-1,5-lactone <=> H(+) + 6-phosphonatooxy-D-gluconate | intracellular | 3.1.1.31 | NMBH4476_0827 | -
ATP:D-Gluconate 6-phosphotransferase | H(+) + 6-phosphonatooxy-D-gluconate + ADP <=> ATP + D-gluconate | intracellular | 2.7.1.12 | NMBH4476_1970 | -
D-glucose-6-phosphate:NADP+ 1-oxidoreductase | H(+) + 6-O-phosphono-D-glucono-1,5-lactone + NADPH <=> NADP(+) + beta-D-glucose 6-phosphate(2-) | intracellular | 1.1.1.49 | NMBH4476_0826 | -
alpha-D-Glucose 6-phosphate ketol-isomerase | alpha-D-glucose 6-phosphate(2-) <=> beta-D-glucose 6-phosphate(2-) | intracellular | 5.1.3.15, 5.3.1.9 | NMBH4476_0329 or NMBH4476_0830 | -
Sedoheptulose-7-phosphate:D-glyceraldehyde-3-phosphate glycolaldehyde transferase | sedoheptulose 7-phosphate(2-) + D-glyceraldehyde 3-phosphate <=> D-xylulose 5-phosphate(2-) + D-ribose 5-phosphate | intracellular | 2.2.1.1 | NMBH4476_0763 | -
ATP:D-ribose-5-phosphate diphosphotransferase | H(+) + AMP + 5-phosphoribosyl diphosphate <=> ATP + D-ribose 5-phosphate | intracellular | 2.7.6.1 | NMBH4476_1299 | -
D-ribose-5-phosphate aldose-ketose-isomerase | D-ribulose 5-phosphate(2-) <=> D-ribose 5-phosphate | intracellular | 5.3.1.20, 5.3.1.6 | NMBH4476_0718 | -
D-Ribose 1,5-phosphomutase | alpha-D-ribose 1-phosphate(2-) <=> D-ribose 5-phosphate | intracellular | 5.4.2.2, 5.4.2.7 | NMBH4476_1394 | -
D-Ribulose-5-phosphate 3-epimerase | D-xylulose 5-phosphate(2-) <=> D-ribulose 5-phosphate(2-) | intracellular | 5.1.3.1 | NMBH4476_0969 | -
D-Fructose 6-phosphate:D-glyceraldehyde-3-phosphate glycolaldehyde transferase | D-xylulose 5-phosphate(2-) + D-erythrose 4-phosphate(2-) <=> D-glyceraldehyde 3-phosphate + beta-D-fructofuranose 6-phosphate(2-) | intracellular | 2.2.1.1 | NMBH4476_0763 | -
sedoheptulose-7-phosphate:D-glyceraldehyde-3-phosphate glyceronetransferase | D-erythrose 4-phosphate(2-) + beta-D-fructofuranose 6-phosphate(2-) <=> sedoheptulose 7-phosphate(2-) + D-glyceraldehyde 3-phosphate | intracellular | 2.2.1.2 | NMBH4476_0346 | -
D-Fructose-1,6-bisphosphate 1-phosphohydrolase | H2O + D-fructofuranose 1,6-bisphosphate(4-) <=> beta-D-fructofuranose 6-phosphate(2-) + phosphate | intracellular | 3.1.3.11 | NMBH4476_1112 | -
alpha-D-Glucose 6-phosphate ketol-isomerase | beta-D-fructofuranose 6-phosphate(2-) <=> alpha-D-glucose 6-phosphate(2-) | intracellular | 5.3.1.9 | NMBH4476_0329 or NMBH4476_0830 | -
ATP:D-fructose-6-phosphate 1-phosphotransferase | H(+) + D-fructofuranose 1,6-bisphosphate(4-) + ADP <=> ATP + beta-D-fructofuranose 6-phosphate(2-) | intracellular | 2.7.1.11 | NMBH4476_1112 | -
ADP:D-fructose-6-phosphate 1-phosphotransferase | H(+) + AMP + D-fructofuranose 1,6-bisphosphate(4-) <=> ADP + beta-D-fructofuranose 6-phosphate(2-) | intracellular | 2.7.1.146 | NMBH4476_1112 | -